KBase model GCF_000397205.1: Phenylalanine, tyrosine and tryptophan biosynthesis
Organism: Pseudomonas protegens CHA0
20 reactions and 27 genes.
The model file names no subsystems; reactions are grouped by the subsystem or pathway that their identifiers have in BiGG, VMH, KEGG or MetaCyc, so a group may be only a fragment of its pathway.

reaction | equation | compartment | EC | gene rule | PMID
ATP:shikimate 3-phosphotransferase | ATP + Shikimate ⇌ ADP + H+ + 3-phosphoshikimate | cytosol | 2.7.1.71 | PFLCHA0_RS02285 | -
Phosphoenolpyruvate:3-phosphoshikimate 5-O-(1-carboxyvinyl)-transferase | Phosphoenolpyruvate + 3-phosphoshikimate ⇌ Phosphate + 5-O--1-Carboxyvinyl-3-phosphoshikimate | cytosol | 2.5.1.19 | PFLCHA0_RS23595 and PFLCHA0_RS21895 | -
5-O-(1-Carboxyvinyl)-3-phosphoshikimate phosphate-lyase (chorismate-forming) | 5-O--1-Carboxyvinyl-3-phosphoshikimate → Phosphate + Chorismate | cytosol | 4.2.3.5 | PFLCHA0_RS22085 | -
Chorismate pyruvate-lyase (amino-accepting) | L-Glutamine + Chorismate → Pyruvate + L-Glutamate + H+ + Anthranilate | cytosol | 4.1.3.27 | PFLCHA0_RS27825 and PFLCHA0_RS27795 | -
N-(5-Phospho-D-ribosyl)anthranilate:pyrophosphate phosphoribosyl-transferase | Anthranilate + PRPP → PPi + H+ + N-5-phosphoribosyl-anthranilate | cytosol | 2.4.2.18 | PFLCHA0_RS27790 | -
N-(5-Phospho-beta-D-ribosyl)anthranilate ketol-isomerase | N-5-phosphoribosyl-anthranilate ⇌ 1-(2-carboxyphenylamino)-1-deoxyribulose 5-phosphate | cytosol | 5.3.1.24 | PFLCHA0_RS10625 | -
1-(2-Carboxyphenylamino)-1-deoxy-D-ribulose-5-phosphate carboxy-lyase(cyclizing) | H+ + 1-(2-carboxyphenylamino)-1-deoxyribulose 5-phosphate → H2O + CO2 + Indoleglycerol phosphate | cytosol | 4.1.1.48 | PFLCHA0_RS27785 | -
(1S,2R)-1-C-(indol-3-yl)glycerol 3-phosphate D-glyceraldehyde-3-phosphate-lyase | Indoleglycerol phosphate ⇌ Glyceraldehyde3-phosphate + indol | cytosol | 4.1.2.8, 4.2.1.20 | PFLCHA0_RS00195 and PFLCHA0_RS00190 | -
L-serine hydro-lyase (adding indole; L-tryptophan-forming) | L-Serine + indol → H2O + L-Tryptophan | cytosol | 4.2.1.122, 4.2.1.20 | PFLCHA0_RS00195 and PFLCHA0_RS00190 | -
Chorismate pyruvatemutase | Chorismate → Prephenate | cytosol | 5.4.99.5 | PFLCHA0_RS01960 | -
Prephenate:NAD+ oxidoreductase(decarboxylating) | NAD + Prephenate → NADH + CO2 + p-hydroxyphenylpyruvate | cytosol | 1.3.1.12 | PFLCHA0_RS21895 | -
Prephenate:NADP+ oxidoreductase(decarboxylating) | NADP + Prephenate → NADPH + CO2 + p-hydroxyphenylpyruvate | cytosol | 1.3.1.13 | PFLCHA0_RS21895 | -
prephenate hydro-lyase (decarboxylating; phenylpyruvate-forming) | H+ + Prephenate → H2O + CO2 + Phenylpyruvate | cytosol | 4.2.1.51, 4.2.1.91 | PFLCHA0_RS21905 or PFLCHA0_RS07650 | -
L-arogenate:2-oxoglutarate aminotransferase | Oxaloacetate + Pretyrosine ⇌ L-Aspartate + Prephenate | cytosol | 2.6.1.57, 2.6.1.78 | PFLCHA0_RS10500 or PFLCHA0_RS21900 | -
chorismate pyruvate-lyase (amino-accepting; anthranilate-forming) | NH3 + Chorismate → H2O + Pyruvate + H+ + Anthranilate | cytosol | 4.1.3.27 | PFLCHA0_RS27825 and PFLCHA0_RS27795 | -
Shikimate:NADP+ 3-oxidoreductase | NADP + Shikimate ⇌ NADPH + H+ + 3-Dehydroshikimate | cytosol | 1.1.1.25, 1.1.1.282 | PFLCHA0_RS00150 or PFLCHA0_RS26690 or PFLCHA0_RS20335 | -
Phosphoenolpyruvate:D-erythrose-4-phosphate C-(1-carboxyvinyl)transferase (phosphate hydrolysing, 2-carboxy-2-oxoethyl-forming) | H2O + Phosphoenolpyruvate + D-Erythrose4-phosphate → Phosphate + DAHP | cytosol | 2.5.1.54, 4.1.2.15 | PFLCHA0_RS21590 and PFLCHA0_RS17990 and PFLCHA0_RS21695 | -
2-Dehydro-3-deoxy-D-arabino-heptonate 7-phosphate phosphate-lyase (cyclyzing) | DAHP → Phosphate + 5-Dehydroquinate | cytosol | 4.2.3.4 | PFLCHA0_RS27375 and PFLCHA0_RS02290 | -
3-Dehydroquinate hydro-lyase | 5-Dehydroquinate → H2O + 3-Dehydroshikimate | cytosol | 4.2.1.10 | PFLCHA0_RS26685 and PFLCHA0_RS03410 | -
Quinate:pyrroloquinoline-quinone 3-oxidoreductase | Pyrroloquinoline-quinone + Quinate → 5-Dehydroquinate + PQQH2 | cytosol | 1.1.5.8, 1.1.99.25 | PFLCHA0_RS28020 | -

Genes: PFLCHA0_RS00195, PFLCHA0_RS00190, PFLCHA0_RS02285, PFLCHA0_RS21895, PFLCHA0_RS27375, PFLCHA0_RS02290, PFLCHA0_RS27825, PFLCHA0_RS27795, PFLCHA0_RS01960, PFLCHA0_RS00150, PFLCHA0_RS26690, PFLCHA0_RS20335, PFLCHA0_RS21905, PFLCHA0_RS07650, PFLCHA0_RS22085, PFLCHA0_RS10500, PFLCHA0_RS21900, PFLCHA0_RS10625, PFLCHA0_RS27790, PFLCHA0_RS23595, PFLCHA0_RS26685, PFLCHA0_RS03410, PFLCHA0_RS21590, PFLCHA0_RS17990, PFLCHA0_RS21695, PFLCHA0_RS28020, PFLCHA0_RS27785